AGORA2 Escherichia coli 2850750: ROS detoxification
Organism: Escherichia coli 2850750
3 reactions and 11 genes.

- 2 H+ + 2 superoxide → Hydrogen peroxide + O2 in the cytosol. Superoxide Dismutase (EC 1.15.1.1), encoded by EC2850750_RS23185 or (WP_000007283.1 or EC2850750_RS10915) or EC2850750_RS10865 or WP_001297064.1 or WP_001296937.1.
- Hydrogen peroxide + Reduced thioredoxin → 2 H2O + Oxidized thioredoxin in the cytosol. hydrogen peroxide reductase (thioredoxin) (EC 1.11.1.7), encoded by EC2850750_RS22500 or WP_001713896.1_A or WP_001713896.1_B.
- 2 Hydrogen peroxide → 2 H2O + O2 in the cytosol. Hydrogen-Peroxide:Hydrogen-Peroxide Oxidoreductase Ec:1.11.1.6, encoded by (EC2850750_RS11310 or EC2850750_RS23410) or (EC2850750_RS11310 or EC2850750_RS23410).